A KEGG organism pathway
Organism: Escherichia coli DH1 (Prokaryotes > Bacteria > Enterobacteria > Escherichia)
Projected from a reference pathway through KEGG orthologs, so not all of it need apply to this organism.

## Reaction sequence 1
1. L-Glutamate => 4-Aminobutanoate. L-Glutamate <=> 4-Aminobutanoate + CO2 (R00261, EC 4.1.1.15). Catalysed by glutamate decarboxylase: gadA (ECDH1ME8569_3396), gadB (ECDH1ME8569_1436).
2. 4-Aminobutanoate <=> Succinate semialdehyde. 4-Aminobutanoate + 2-Oxoglutarate <=> Succinate semialdehyde + L-Glutamate (R01648, EC 2.6.1.19). Catalysed by 4-aminobutyrate aminotransferase: puuE (ECDH1ME8569_1244); 4-aminobutyrate aminotransferase / (S)-3-amino-2-methylpropionate transaminase / 5-aminovalerate transaminase: gabT (ECDH1ME8569_2578).
3. Succinate semialdehyde => Succinate. Succinate semialdehyde + NAD+ + H2O <=> Succinate + NADH + H+ (R00713, EC 1.2.1.16, 1.2.1.24). Catalysed by succinate-semialdehyde dehydrogenase / glutarate-semialdehyde dehydrogenase: gabD (ECDH1ME8569_2577); succinate-semialdehyde dehydrogenase: sad (ECDH1ME8569_1468). Alternatively: Succinate semialdehyde + NADP+ + H2O <=> Succinate + NADPH + H+ (R00714, EC 1.2.1.16, 1.2.1.79). Catalysed by succinate-semialdehyde dehydrogenase / glutarate-semialdehyde dehydrogenase: gabD; succinate-semialdehyde dehydrogenase: sad.

## Further reactions
  Acetyl-CoA <=> Acetoacetyl-CoA. 2 Acetyl-CoA <=> CoA + Acetoacetyl-CoA (R00238, EC 2.3.1.9). Catalysed by acetyl-CoA C-acetyltransferase: atoB (ECDH1ME8569_2159), yqeF (ECDH1ME8569_2751).
  Acetoacetyl-CoA <=> Acetoacetate. Acetoacetyl-CoA + Acetate <=> Acetoacetate + Acetyl-CoA (R01359, EC 2.8.3.8). Catalysed by acetate CoA/acetoacetate CoA-transferase alpha subunit: atoD (ECDH1ME8569_2156); acetate CoA/acetoacetate CoA-transferase beta subunit: atoA (ECDH1ME8569_2157); acetate CoA-transferase: ydiF (ECDH1ME8569_1638).
  Succinate <=> Fumarate. Quinone + Succinate <=> Hydroquinone + Fumarate (R02164, EC 1.3.5.1). Catalysed by succinate dehydrogenase flavoprotein subunit: sdhA (ECDH1ME8569_0682); succinate dehydrogenase iron-sulfur subunit: sdhB (ECDH1ME8569_0683); succinate dehydrogenase cytochrome b subunit: sdhC (ECDH1ME8569_0680); succinate dehydrogenase membrane anchor subunit: sdhD (ECDH1ME8569_0681); succinate dehydrogenase flavoprotein subunit: frdA (ECDH1ME8569_4014); succinate dehydrogenase iron-sulfur subunit: frdB (ECDH1ME8569_4013); succinate dehydrogenase subunit C: frdC (ECDH1ME8569_4012); succinate dehydrogenase subunit D: frdD (ECDH1ME8569_4011).
  (R)-Malate <=> Pyruvate. (R)-Malate + NAD+ <=> Pyruvate + CO2 + NADH + H+ (R00215, EC 1.1.1.83). Catalysed by tartrate dehydrogenase/decarboxylase / D-malate dehydrogenase: yeaU (ECDH1ME8569_1744).
  Pyruvate => Acetyl-CoA. Acetyl-CoA + Formate <=> CoA + Pyruvate (R00212, EC 2.3.1.54). Catalysed by formate C-acetyltransferase: tdcE (ECDH1ME8569_3007), pflB (ECDH1ME8569_0854).
  Pyruvate => (S)-2-Acetolactate. (S)-2-Acetolactate + CO2 <=> 2 Pyruvate (R00226, EC 2.2.1.6). Catalysed by acetolactate synthase I/II/III large subunit: ilvI (ECDH1ME8569_0075), ilvB (ECDH1ME8569_3556), ilvG (ECDH1ME8569_3648); acetolactate synthase I/III small subunit: ilvH (ECDH1ME8569_0076), ilvN (ECDH1ME8569_3555); acetolactate synthase II small subunit: ilvM (ECDH1ME8569_3650).
  Pyruvate => Acetyl-CoA. 2 Reduced ferredoxin + Acetyl-CoA + CO2 + 2 H+ <=> 2 Oxidized ferredoxin + Pyruvate + CoA (R01196, EC 1.2.7.1). Catalysed by pyruvate-ferredoxin/flavodoxin oxidoreductase: ydbK (ECDH1ME8569_1322).
  Butanal => Butanoyl-CoA. Butanal + CoA + NAD+ <=> Butanoyl-CoA + NADH + H+ (R01172, EC 1.2.1.10). Catalysed by acetaldehyde dehydrogenase / alcohol dehydrogenase: adhE (ECDH1ME8569_1179); acetaldehyde dehydrogenase: mhpF (ECDH1ME8569_0338).
  Butanoyl-CoA <=> Butanoic acid. Butanoyl-CoA + Acetate <=> Butanoic acid + Acetyl-CoA (R01179, EC 2.8.3.8). Catalysed by acetate CoA/acetoacetate CoA-transferase alpha subunit: atoD; acetate CoA/acetoacetate CoA-transferase beta subunit: atoA; acetate CoA-transferase: ydiF.
  Crotonoyl-CoA <=> (S)-3-Hydroxybutanoyl-CoA. (S)-3-Hydroxybutanoyl-CoA <=> Crotonoyl-CoA + H2O (R03026, EC 4.2.1.17). Catalysed by enoyl-CoA hydratase: paaF (ECDH1ME8569_1337); 3-hydroxyacyl-CoA dehydrogenase / enoyl-CoA hydratase / 3-hydroxybutyryl-CoA epimerase: fadJ (ECDH1ME8569_2279); 3-hydroxyacyl-CoA dehydrogenase / enoyl-CoA hydratase / 3-hydroxybutyryl-CoA epimerase / enoyl-CoA isomerase: fadB (ECDH1ME8569_3723).
  (S)-3-Hydroxybutanoyl-CoA <=> Acetoacetyl-CoA. (S)-3-Hydroxybutanoyl-CoA + NAD+ <=> Acetoacetyl-CoA + NADH + H+ (R01975, EC 1.1.1.35). Catalysed by 3-hydroxyacyl-CoA dehydrogenase / enoyl-CoA hydratase / 3-hydroxybutyryl-CoA epimerase: fadJ; 3-hydroxyacyl-CoA dehydrogenase / enoyl-CoA hydratase / 3-hydroxybutyryl-CoA epimerase / enoyl-CoA isomerase: fadB.
  (S)-3-Hydroxybutanoyl-CoA <=> Acetoacetyl-CoA. (S)-3-Hydroxybutanoyl-CoA + NADP+ <=> Acetoacetyl-CoA + NADPH + H+ (R01976, EC 1.1.1.157). Catalysed by 3-hydroxybutyryl-CoA dehydrogenase: paaH (ECDH1ME8569_1339).
  (S)-3-Hydroxybutanoyl-CoA <=> (R)-3-Hydroxybutanoyl-CoA (R03276, EC 5.1.2.3). Catalysed by 3-hydroxyacyl-CoA dehydrogenase / enoyl-CoA hydratase / 3-hydroxybutyryl-CoA epimerase: fadJ; 3-hydroxyacyl-CoA dehydrogenase / enoyl-CoA hydratase / 3-hydroxybutyryl-CoA epimerase / enoyl-CoA isomerase: fadB.
  4-Hydroxybutanoic acid <=> Succinate semialdehyde. 4-Hydroxybutanoic acid + NAD+ <=> Succinate semialdehyde + NADH + H+ (R01644, EC 1.1.1.61). Catalysed by 4-hydroxybutyrate dehydrogenase / sulfolactaldehyde 3-reductase: yihU (ECDH1ME8569_3753).

The pathway described above: Butanoate metabolism - Escherichia coli DH1
KEGG pathway edj00650
Class: Metabolism > Carbohydrate metabolism

## Modules complete in this genome
  GABA (gamma-Aminobutyrate) shunt (M00027)
